Aminoacyl-tRNA biosynthesis - Paenibacillus sp. E222
KEGG pathway pezz00970
Organism: Paenibacillus sp. E222 (Prokaryotes > Bacteria > Bacilli > Paenibacillus)
Derived from the reference map by orthology, which does not show that the pathway is active here.
Class: Genetic Information Processing > Translation

## Reactions
* L-Tyrosine => L-Tyrosyl-tRNA(Tyr). ATP + L-Tyrosine + tRNA(Tyr) <=> AMP + Diphosphate + L-Tyrosyl-tRNA(Tyr) (R02918, EC 6.1.1.1). Catalysed by tyrosyl-tRNA synthetase: HW560_18380.
* L-Alanine => L-Alanyl-tRNA. ATP + L-Alanine + tRNA(Ala) <=> AMP + Diphosphate + L-Alanyl-tRNA (R03038, EC 6.1.1.7). Catalysed by alanyl-tRNA synthetase: HW560_00550, alaS (HW560_12580), HW560_21345.
* L-Arginine => L-Arginyl-tRNA(Arg). ATP + L-Arginine + tRNA(Arg) <=> AMP + Diphosphate + L-Arginyl-tRNA(Arg) (R03646, EC 6.1.1.19). Catalysed by arginyl-tRNA synthetase: HW560_04800, HW560_26500.
* L-Asparagine => L-Asparaginyl-tRNA(Asn). ATP + L-Asparagine + tRNA(Asn) <=> AMP + Diphosphate + L-Asparaginyl-tRNA(Asn) (R03648, EC 6.1.1.22). Catalysed by asparaginyl-tRNA synthetase: asnS (HW560_17680).
* L-Asparaginyl-tRNA(Asn) => L-Aspartyl-tRNA(Asn). L-Asparaginyl-tRNA(Asn) + L-Glutamate + Orthophosphate + ADP <=> L-Aspartyl-tRNA(Asn) + L-Glutamine + ATP + H2O (R04212, EC 6.3.5.6). Catalysed by aspartyl-tRNA(Asn)/glutamyl-tRNA(Gln) amidotransferase subunit A: gatA (HW560_10550); aspartyl-tRNA(Asn)/glutamyl-tRNA(Gln) amidotransferase subunit B: gatB (HW560_10555); aspartyl-tRNA(Asn)/glutamyl-tRNA(Gln) amidotransferase subunit C: gatC (HW560_10545).
* L-Cysteine => L-Cysteinyl-tRNA(Cys). ATP + L-Cysteine + tRNA(Cys) <=> AMP + Diphosphate + L-Cysteinyl-tRNA(Cys) (R03650, EC 6.1.1.16). Catalysed by cysteinyl-tRNA synthetase: HW560_09170.
* L-Glutamate => L-Glutamyl-tRNA(Gln). ATP + L-Glutamate + tRNA(Gln) <=> AMP + Diphosphate + L-Glutamyl-tRNA(Gln) (R03651, EC 6.1.1.24). Catalysed by nondiscriminating glutamyl-tRNA synthetase: HW560_09160.
* L-Glutamine => Glutaminyl-tRNA. ATP + L-Glutamine + tRNA(Gln) <=> AMP + Diphosphate + Glutaminyl-tRNA (R03652, EC 6.1.1.18). Catalysed by glutaminyl-tRNA synthetase: HW560_08165.
* Glutaminyl-tRNA => L-Glutamyl-tRNA(Gln). Glutaminyl-tRNA + L-Glutamate + Orthophosphate + ADP <=> L-Glutamyl-tRNA(Gln) + L-Glutamine + ATP + H2O (R03905, EC 6.3.5.7). Catalysed by aspartyl-tRNA(Asn)/glutamyl-tRNA(Gln) amidotransferase subunit A: gatA; aspartyl-tRNA(Asn)/glutamyl-tRNA(Gln) amidotransferase subunit B: gatB; aspartyl-tRNA(Asn)/glutamyl-tRNA(Gln) amidotransferase subunit C: gatC.
* Glycine => Glycyl-tRNA(Gly). ATP + Glycine + tRNA(Gly) <=> AMP + Diphosphate + Glycyl-tRNA(Gly) (R03654, EC 6.1.1.14). Catalysed by glycyl-tRNA synthetase alpha chain: glyQ (HW560_15035); glycyl-tRNA synthetase beta chain: HW560_15040.
* L-Histidine => L-Histidyl-tRNA(His). ATP + L-Histidine + tRNA(His) <=> AMP + Diphosphate + L-Histidyl-tRNA(His) (R03655, EC 6.1.1.21). Catalysed by histidyl-tRNA synthetase: HW560_12455.
* L-Isoleucine => L-Isoleucyl-tRNA(Ile). ATP + L-Isoleucine + tRNA(Ile) <=> AMP + Diphosphate + L-Isoleucyl-tRNA(Ile) (R03656, EC 6.1.1.5). Catalysed by isoleucyl-tRNA synthetase: HW560_15360.
* L-Leucine => L-Leucyl-tRNA. ATP + L-Leucine + tRNA(Leu) <=> AMP + Diphosphate + L-Leucyl-tRNA (R03657, EC 6.1.1.4). Catalysed by leucyl-tRNA synthetase: HW560_14775.
* L-Lysine => L-Lysyl-tRNA. ATP + L-Lysine + tRNA(Lys) <=> AMP + Diphosphate + L-Lysyl-tRNA (R03658, EC 6.1.1.6). Catalysed by lysyl-tRNA synthetase, class II: lysS (HW560_04995).
* L-Methionine => L-Methionyl-tRNA. ATP + L-Methionine + tRNA(Met) <=> AMP + Diphosphate + L-Methionyl-tRNA (R03659, EC 6.1.1.10). Catalysed by methionyl-tRNA synthetase: metG (HW560_16765).
* L-Methionyl-tRNA + 10-Formyltetrahydrofolate <=> Tetrahydrofolate + N-Formylmethionyl-tRNA (R03940, EC 2.1.2.9). Catalysed by methionyl-tRNA formyltransferase: HW560_16255.
* L-Phenylalanine => L-Phenylalanyl-tRNA(Phe). ATP + L-Phenylalanine + tRNA(Phe) <=> AMP + Diphosphate + L-Phenylalanyl-tRNA(Phe) (R03660, EC 6.1.1.20). Catalysed by phenylalanyl-tRNA synthetase alpha chain: pheS (HW560_29290); phenylalanyl-tRNA synthetase beta chain: HW560_29285.
* L-Proline => L-Prolyl-tRNA(Pro). ATP + L-Proline + tRNA(Pro) <=> AMP + Diphosphate + L-Prolyl-tRNA(Pro) (R03661, EC 6.1.1.15). Catalysed by prolyl-tRNA synthetase: HW560_26770, HW560_32210.
* L-Serine => L-Seryl-tRNA(Ser). ATP + L-Serine + tRNA(Ser) <=> AMP + Diphosphate + L-Seryl-tRNA(Ser) (R03662, EC 6.1.1.11). Catalysed by seryl-tRNA synthetase: serS (HW560_03060), serS (HW560_04940).
* L-Threonine => L-Threonyl-tRNA(Thr). ATP + L-Threonine + tRNA(Thr) <=> AMP + Diphosphate + L-Threonyl-tRNA(Thr) (R03663, EC 6.1.1.3). Catalysed by threonyl-tRNA synthetase: thrS (HW560_29100), thrS (HW560_31015).
* L-Tryptophan => L-Tryptophanyl-tRNA(Trp). ATP + L-Tryptophan + tRNA(Trp) <=> AMP + Diphosphate + L-Tryptophanyl-tRNA(Trp) (R03664, EC 6.1.1.2). Catalysed by tryptophanyl-tRNA synthetase: trpS (HW560_01835), trpS (HW560_10880).
* L-Valine => L-Valyl-tRNA(Val). ATP + L-Valine + tRNA(Val) <=> AMP + Diphosphate + L-Valyl-tRNA(Val) (R03665, EC 6.1.1.9). Catalysed by valyl-tRNA synthetase: HW560_12140.
* L-Aspartate => L-Aspartyl-tRNA(Asp). tRNA(Asp) + L-Aspartate + ATP <=> L-Aspartyl-tRNA(Asp) + Diphosphate + AMP (R05577, EC 6.1.1.12). Catalysed by aspartyl-tRNA synthetase: aspS (HW560_12460).
* L-Glutamate => L-Glutamyl-tRNA(Glu). tRNA(Glu) + L-Glutamate + ATP <=> L-Glutamyl-tRNA(Glu) + Diphosphate + AMP (R05578, EC 6.1.1.24). Catalysed by nondiscriminating glutamyl-tRNA synthetase: HW560_09160.
* L-Serine => L-Seryl-tRNA(Sec). ATP + L-Serine + tRNA(Sec) <=> AMP + Diphosphate + L-Seryl-tRNA(Sec) (R08218, EC 6.1.1.11). Catalysed by seryl-tRNA synthetase: serS.
* L-Seryl-tRNA(Sec) => L-Selenocysteinyl-tRNA(Sec). L-Seryl-tRNA(Sec) + Selenophosphoric acid <=> L-Selenocysteinyl-tRNA(Sec) + Orthophosphate (R08219, EC 2.9.1.1). Catalysed by L-seryl-tRNA(Ser) seleniumtransferase: HW560_24605.

## Other genes on the map
* HW560_03725: tRNA-Ala [K14218]
* HW560_03995: tRNA-Ala [K14218]
* HW560_04705: tRNA-Ala [K14218]
* HW560_09085: tRNA-Ala [K14218]
* HW560_09500: tRNA-Ala [K14218]
* HW560_28490: tRNA-Ala [K14218]
* HW560_03660: tRNA-Arg [K14219]
* HW560_03935: tRNA-Arg [K14219]
* HW560_04495: tRNA-Arg [K14219]
* HW560_09555: tRNA-Arg [K14219]
* HW560_12020: tRNA-Arg [K14219]
* HW560_12040: tRNA-Arg [K14219]
* HW560_12320: tRNA-Arg [K14219]
* HW560_03720: tRNA-Asn [K14220]
* HW560_03990: tRNA-Asn [K14220]
* HW560_09515: tRNA-Asn [K14220]
* HW560_10610: tRNA-Asn [K14220]
* HW560_12290: tRNA-Asn [K14220]
* HW560_31515: tRNA-Asn [K14220]
* HW560_03695: tRNA-Asp [K14221]
* HW560_03970: tRNA-Asp [K14221]
* HW560_04675: tRNA-Asp [K14221]
* HW560_10635: tRNA-Asp [K14221]
* HW560_12310: tRNA-Asp [K14221]
* HW560_10675: tRNA-Cys [K14222]
* HW560_03680: tRNA-Gln [K14223]
* HW560_09535: tRNA-Gln [K14223]
* HW560_10665: tRNA-Gln [K14223]
* HW560_03710: tRNA-Glu [K14224]
* HW560_03985: tRNA-Glu [K14224]
* HW560_09525: tRNA-Glu [K14224]
* HW560_10620: tRNA-Glu [K14224]
* HW560_12295: tRNA-Glu [K14224]
* HW560_31480: tRNA-Glu [K14224]
* HW560_03650: tRNA-Gly [K14225]
* HW560_03665: tRNA-Gly [K14225]
* HW560_03920: tRNA-Gly [K14225]
* HW560_03940: tRNA-Gly [K14225]
* HW560_09550: tRNA-Gly [K14225]
* HW560_09565: tRNA-Gly [K14225]
* HW560_10670: tRNA-Gly [K14225]
* HW560_12315: tRNA-Gly [K14225]
* HW560_29300: tRNA-Gly [K14225]
* HW560_03685: tRNA-His [K14226]
* HW560_10660: tRNA-His [K14226]
* HW560_03730: tRNA-Ile [K14227]
* HW560_04000: tRNA-Ile [K14227]
* HW560_04710: tRNA-Ile [K14227]
* HW560_09495: tRNA-Ile [K14227]
* HW560_03670: tRNA-Leu [K14228]
* HW560_03930: tRNA-Leu [K14228]
* HW560_03945: tRNA-Leu [K14228]
* HW560_09545: tRNA-Leu [K14228]
* HW560_10680: tRNA-Leu [K14228]
* HW560_12325: tRNA-Leu [K14228]
* HW560_15550: tRNA-Leu [K14228]
* HW560_27825: tRNA-Leu [K14228]
* HW560_28300: tRNA-Leu [K14228]
* HW560_31385: tRNA-Leu [K14228]
* HW560_31470: tRNA-Leu [K14228]
* HW560_03675: tRNA-Lys [K14229]
* HW560_03950: tRNA-Lys [K14229]
* HW560_04660: tRNA-Lys [K14229]
* HW560_09540: tRNA-Lys [K14229]
* HW560_31475: tRNA-Lys [K14229]
* HW560_03700: tRNA-Met [K14230]
* HW560_03975: tRNA-Met [K14230]
* HW560_04690: tRNA-Met [K14230]
* HW560_10630: tRNA-Met [K14230]
* HW560_12305: tRNA-Met [K14230]
* HW560_15480: tRNA-Met [K14230]
* HW560_15485: tRNA-Ile [K14230]
* HW560_03965: tRNA-Phe [K14231]
* HW560_04670: tRNA-Phe [K14231]
* HW560_10640: tRNA-Phe [K14231]
* HW560_03655: tRNA-Pro [K14232]
* HW560_03925: tRNA-Pro [K14232]
* HW560_09560: tRNA-Pro [K14232]
* HW560_12330: tRNA-Pro [K14232]
* HW560_29305: tRNA-Pro [K14232]
* HW560_03715: tRNA-Ser [K14233]
* HW560_04695: tRNA-Ser [K14233]
* HW560_05480: tRNA-Ser [K14233]
* HW560_10615: tRNA-Ser [K14233]
* HW560_31510: tRNA-Ser [K14233]
* HW560_03690: tRNA-Thr [K14234]
* HW560_03960: tRNA-Thr [K14234]
* HW560_04680: tRNA-Thr [K14234]
* HW560_09520: tRNA-Thr [K14234]
* HW560_10645: tRNA-Thr [K14234]
* HW560_10655: tRNA-Trp [K14235]
* HW560_03955: tRNA-Tyr [K14236]
* HW560_04665: tRNA-Tyr [K14236]
* HW560_10650: tRNA-Tyr [K14236]
* HW560_03705: tRNA-Val [K14237]
* HW560_03980: tRNA-Val [K14237]
* HW560_04685: tRNA-Val [K14237]
* HW560_09530: tRNA-Val [K14237]
* HW560_10625: tRNA-Val [K14237]
* HW560_12300: tRNA-Val [K14237]
* HW560_15950: tRNA-Val [K14237]
